Phospholipid Biosynthesis CL(10:0/16:1(9Z)/10:0/16:1(9Z)) (SMP0565632)

Organism: Escherichia coli 536
Category: Metabolite Pathway / Metabolic

Summary:
Phospholipids are membrane components in E. coli. The major phospholipids of E. coli are phosphatidylethanolamine, phosphatidylglycerol, and cardiolipin. All phospholipids contain sn-glycerol-3-phosphate esterified with fatty acids at the sn-1 and sn-2 positions. The reaction starts from a glycerone phosphate (dihydroxyacetone phosphate) produced in glycolysis. The glycerone phosphate is transformed into an sn-glycerol 3-phosphate (glycerol 3 phosphate) by NADPH-driven glycerol-3-phosphate dehydrogenase. sn-Glycerol 3-phosphate is transformed to a 1-acyl-sn-glycerol 3-phosphate (lysophosphatidic acid). This can be achieved by an sn-glycerol-3-phosphate acyltransferase that interacts either with a long-chain acyl-CoA or with an acyl-[acp]. The 1-acyl-sn-glycerol 3-phosphate is transformed into a 1,2-diacyl-sn-glycerol 3-phosphate (phosphatidic acid) through a 1-acylglycerol-3-phosphate O-acyltransferase. This compound is then converted into a CPD-diacylglycerol through a CTP phosphatidate cytididyltransferase. CPD-diacylglycerol can be transformed either into an L-1-phosphatidylserine or an L-1-phosphatidylglycerol-phosphate through a phosphatidylserine synthase or a phosphatidylglycerophosphate synthase, respectively. The L-1-phosphatidylserine transforms into L-1-phosphatidylethanolamine through a phosphatidylserine decarboxylase. On the other hand, L-1-phosphatidylglycerol-phosphate gets transformed into an L-1-phosphatidyl-glycerol through a phosphatidylglycerophosphatase. These 2 products combine to produce a cardiolipin and an ethanolamine. The L-1 phosphatidyl-glycerol can also interact with cardiolipin synthase resulting in a glycerol and a cardiolipin.

References:
PMID 8041620, PMID 9278503, PMID 16738553, PMID 10074094, PMID 6251087, PMID 6997313, PMID 1557036, PMID 2995358, PMID 2002065, PMID 9205837, PMID 3042771, PMID 7610040, PMID 3003065, PMID 8195097, PMID 9097040, PMID 2846511, PMID 8940025